# Methane metabolism - Clostridium botulinum H04402 065
KEGG pathway cbj00680
Organism: Clostridium botulinum H04402 065 (Prokaryotes > Bacteria > Clostridia > Clostridium)
Projected from a reference pathway through KEGG orthologs, so not all of it need apply to this organism.
Class: Metabolism > Energy metabolism

[Formaldehyde assimilation, xylulose monophosphate pathway (module M00344, partly present)]
(1) Formaldehyde => Glycerone. Reaction R01440. No gene is listed for this step.
(2) Glycerone => Glycerone phosphate. ATP + Glycerone <=> ADP + Glycerone phosphate (R01011, EC 2.7.1.29). Catalysed by triose/dihydroxyacetone kinase / FAD-AMP lyase (cyclizing): H04402_01046.
(3) Glycerone phosphate <=> D-Fructose 1,6-bisphosphate. D-Fructose 1,6-bisphosphate <=> Glycerone phosphate + D-Glyceraldehyde 3-phosphate (R01068, EC 4.1.2.13). Catalysed by fructose-bisphosphate aldolase, class II: H04402_00182.
(4) D-Fructose 1,6-bisphosphate => D-Fructose 6-phosphate. D-Fructose 1,6-bisphosphate + H2O <=> D-Fructose 6-phosphate + Orthophosphate (R00762, EC 3.1.3.11). Catalysed by fructose-1,6-bisphosphatase II: H04402_02709; fructose-1,6-bisphosphatase III: H04402_00540.

[Further reactions]
Glycine => L-Serine. 5,10-Methylenetetrahydrofolate + Glycine + H2O <=> Tetrahydrofolate + L-Serine (R00945, EC 2.1.2.1). Catalysed by glycine hydroxymethyltransferase: H04402_02685.
2-Phospho-D-glycerate <=> Phosphoenolpyruvate. 2-Phospho-D-glycerate <=> Phosphoenolpyruvate + H2O (R00658, EC 4.2.1.11). Catalysed by enolase 1/2/3: H04402_00219.
CO2 => Formylmethanofuran. Formylmethanofuran + 2 Oxidized ferredoxin + H2O <=> Methanofuran + 2 Reduced ferredoxin + CO2 + 2 H+ (R03015, EC 1.2.7.12). Catalysed by formylmethanofuran dehydrogenase subunit E: H04402_01745.
Acetate <=> Acetyl phosphate. ATP + Acetate <=> ADP + Acetyl phosphate (R00315, EC 2.7.2.1). Catalysed by acetate kinase: H04402_02486.
Acetyl phosphate <=> Acetyl-CoA. Acetyl-CoA + Orthophosphate <=> CoA + Acetyl phosphate (R00230, EC 2.3.1.8). Catalysed by phosphate acetyltransferase: H04402_02487.
(2R)-O-Phospho-3-sulfolactate => (2R)-3-Sulfolactate. (2R)-O-Phospho-3-sulfolactate + H2O <=> (2R)-3-Sulfolactate + Orthophosphate (R05789, EC 3.1.3.71). Catalysed by 2-phosphosulfolactate phosphatase: H04402_03655.
Dimethylamine => 2-(Methylthio)ethanesulfonate. Dimethylamine + Coenzyme M <=> 2-(Methylthio)ethanesulfonate + Methylamine (R09999, EC 2.1.1.247, 2.1.1.249). Catalysed by dimethylamine corrinoid protein: H04402_01566.
D-Fructose 6-phosphate => D-Fructose 1,6-bisphosphate. ATP + D-Fructose 6-phosphate <=> ADP + D-Fructose 1,6-bisphosphate (R00756, EC 2.7.1.11). Catalysed by 6-phosphofructokinase 1: H04402_03472.
3-Phospho-D-glycerate => 3-Phosphonooxypyruvate. 3-Phospho-D-glycerate + NAD+ <=> 3-Phosphonooxypyruvate + NADH + H+ (R01513, EC 1.1.1.95). Catalysed by D-3-phosphoglycerate dehydrogenase / 2-oxoglutarate reductase: H04402_01201.
CO2 <=> CO. CO + H2O + 2 Oxidized ferredoxin <=> CO2 + 2 Reduced ferredoxin + 2 H+ (R07157, EC 1.2.7.4). Catalysed by anaerobic carbon-monoxide dehydrogenase iron sulfur subunit: H04402_01402; anaerobic carbon-monoxide dehydrogenase catalytic subunit: H04402_01401, H04402_02230.
L-Serine => 5,10-Methylenetetrahydromethanopterin. L-Serine + 5,6,7,8-Tetrahydromethanopterin <=> 5,10-Methylenetetrahydromethanopterin + Glycine + H2O (R09099, EC 2.1.2.1). Catalysed by glycine hydroxymethyltransferase: H04402_02685.
2-Phospho-D-glycerate <=> 3-Phospho-D-glycerate (R01518, EC 5.4.2.12). Catalysed by 2,3-bisphosphoglycerate-independent phosphoglycerate mutase: H04402_00218.
Formylmethanofuran => Formate. Formylmethanofuran + H2O <=> Formate + Methanofuran (R08060, EC 1.2.7.12). Catalysed by formylmethanofuran dehydrogenase subunit E: H04402_01745.
